glyoxylate cycle in an organism or community that the file does not name
Subsystem of EL (cumbof/muODE), a genome-scale metabolic model of an organism or community that the file does not name. It holds 10 reactions and 2 genes.

- NAD + L-Malate <-> H+ + NADH + Oxaloacetate in the cytosol. (S)-malate:NAD+ oxidoreductase (EC 1.1.1.37), encoded by CP001726_1_1138.
- H2O + Acetyl-CoA + Oxaloacetate -> H+ + CoA + Citrate in the cytosol. acetyl-CoA:oxaloacetate C-acetyltransferase (thioester-hydrolysing) (EC 2.3.3.3, 2.3.3.16, 2.3.3.1), no gene assigned.
- Citrate <-> Isocitrate in the cytosol. citrate hydroxymutase (EC 4.2.1.3), encoded by CP001726_1_2329.
- Isocitrate <-> H2O + cis-Aconitate in the cytosol. isocitrate hydro-lyase (cis-aconitate-forming) (EC 4.2.1.3), encoded by CP001726_1_2329.
- Citrate <-> H2O + cis-Aconitate in the cytosol. citrate hydro-lyase (cis-aconitate-forming) (EC 4.2.1.3), encoded by CP001726_1_2329.
- D-threo-Isocitric acid <-> H2O + cis-Aconitate in the cytosol. isocitrate hydro-lyase (cis-aconitate-forming) (EC 4.2.1.3), encoded by CP001726_1_2329.
- D-erythro-Isocitric acid <-> H2O + cis-Aconitate in the cytosol. isocitrate hydro-lyase (cis-aconitate-forming) (EC 4.2.1.3), encoded by CP001726_1_2329.
- Citrate <-> D-threo-Isocitric acid in the cytosol. citrate hydroxymutase (EC 4.2.1.3), encoded by CP001726_1_2329.
- Citrate <-> D-erythro-Isocitric acid in the cytosol. citrate hydroxymutase (EC 4.2.1.3), encoded by CP001726_1_2329.
- NAD + 3-(3,5-Diiodo-4-hydroxyphenyl)lactate <-> H+ + NADH + 3,5-Diiodo-4-hydroxyphenylpyruvate in the cytosol. 3-(3,5-Diiodo-4-hydroxyphenyl)lactate:NAD+ oxidoreductase (EC 1.1.1.37), encoded by CP001726_1_1138.